filtered-Reactions.tbl (DriesClose/Validation-PaRMMoSaHN): glyoxylate cycle
Organism: an organism or community that the file does not name
7 reactions and 1 gene.

- Citrate <=> Isocitrate in the cytosol. citrate hydroxymutase (EC 4.2.1.3, 4.2.1.4), encoded by KDHFCO_03380.
- Isocitrate <=> H2O + cis-Aconitate in the cytosol. isocitrate hydro-lyase (cis-aconitate-forming) (EC 4.2.1.3, 4.2.1.4), encoded by KDHFCO_03380.
- Citrate <=> H2O + cis-Aconitate in the cytosol. citrate hydro-lyase (cis-aconitate-forming) (EC 4.2.1.3, 4.2.1.4), encoded by KDHFCO_03380.
- D-threo-Isocitric acid <=> H2O + cis-Aconitate in the cytosol. isocitrate hydro-lyase (cis-aconitate-forming) (EC 4.2.1.3, 4.2.1.4), encoded by KDHFCO_03380.
- D-erythro-Isocitric acid <=> H2O + cis-Aconitate in the cytosol. isocitrate hydro-lyase (cis-aconitate-forming) (EC 4.2.1.3, 4.2.1.4), encoded by KDHFCO_03380.
- Citrate <=> D-threo-Isocitric acid in the cytosol. citrate hydroxymutase (EC 4.2.1.3, 4.2.1.4), encoded by KDHFCO_03380.
- Citrate <=> D-erythro-Isocitric acid in the cytosol. citrate hydroxymutase (EC 4.2.1.3, 4.2.1.4), encoded by KDHFCO_03380.